Aminosugar metabolism in Salmonella enterica subsp enterica serovar Newport str CVM 35185
Subsystem of AGORA2 Salmonella enterica subsp enterica serovar Newport str CVM 35185, a genome-scale metabolic model of Salmonella enterica subsp enterica serovar Newport str CVM 35185, version 2.01. It holds 19 reactions and 32 genes.

1. N-Acetylglucosamine Kinase (ACGAMK), EC 2.7.1.59
   N-acetyl-D-glucosamine + ATP -> N-acetyl-D-glucosamine 6-phosphate(2-) + ADP + H+  (cytosol)

2. Phosphoacetylglucosamine Mutase (ACGAMPM), EC 5.4.2.3
   N-acetyl-D-glucosamine 6-phosphate(2-) <-> N-Acetyl-D-glucosamine 1-phosphate  (cytosol)
   Genes: WP_000816454.1 or SEEN185_RS32235

3. UDP-N-Acetylglucosamine Diphosphorylase (UAGDP), EC 2.7.7.23
   N-Acetyl-D-glucosamine 1-phosphate + H+ + UTP -> Diphosphate + UDP-N-acetyl-alpha-D-glucosamine(2-)  (cytosol)
   Genes: 789642.3.409_5_4.peg

4. UDP-N-acetylglucosamine 2-epimerase (UAG2E), EC 5.1.3.14
   UDP-N-acetyl-alpha-D-glucosamine(2-) <-> UDP-N-acetyl-D-mannosamine  (cytosol)
   Genes: SEEN185_RS35770 or WP_000866685.1

5. UDP-N-acetyl-D-mannosamine oxidoreductase (UACMAMO), EC 1.1.1.336
   H2O + 2 NAD+ + UDP-N-acetyl-D-mannosamine -> 3 H+ + 2 NADH + UDP-N-acetyl-D-mannosaminouronate  (cytosol)
   Genes: SEEN185_RS35775 or WP_000011226.1

6. UDP-N-acetyl-D-glucosamine 2-epimerase (Hydrolysis) (UAG2EMA), EC 3.2.1.183, 5.1.3.14, 5.1.3.7
   H2O + UDP-N-acetyl-alpha-D-glucosamine(2-) <-> N-acetyl-D-mannosamine + H+ + UDP  (cytosol)
   Genes: SEEN185_RS35770 or WP_000866685.1

7. N-Acetyl-D-Mannosamine Kinase (AMANK), EC 2.7.1.60
   N-acetyl-D-mannosamine + ATP -> N-acetyl-D-mannosamine 6-phosphate(2-) + ADP + H+  (cytosol)
   Genes: WP_000208970.1 or SEEN185_RS23820

8. N-acetylmannosamine 6-phosphate epimerase (AMANAPEr), EC 5.1.3.9
   N-acetyl-D-mannosamine 6-phosphate(2-) <-> N-acetyl-D-glucosamine 6-phosphate(2-)  (cytosol)
   Genes: WP_000054439.1 or WP_000054241.1 or SEEN185_RS33365 or SEEN185_RS23815

9. N-Acetylglucosamine-6-Phosphate Deacetylase (AGDC), EC 3.5.1.25
   N-acetyl-D-glucosamine 6-phosphate(2-) + H2O -> Acetate + D-Glucosamine 6-phosphate  (cytosol)
   Genes: SEEN185_RS41430 or WP_000271186.1

10. Glucosamine-6-Phosphate Deaminase (G6PDA), EC 3.5.99.6
   D-Glucosamine 6-phosphate + H2O -> D-Fructose 6-phosphate + Ammonium  (cytosol)
   Genes: SEEN185_RS41435 or WP_001237059.1

11. Glutamine-Fructose-6-Phosphate Transaminase (GF6PTA), EC 2.6.1.16
   D-Fructose 6-phosphate + L-glutamine -> D-Glucosamine 6-phosphate + L-glutamate  (cytosol)
   Genes: 789642.3.2590.peg or 789642.3.410.peg

12. UDP-N-Acetylglucosamine 4-Epimerase (UAG4E), EC 5.1.3.7
   UDP-N-acetyl-alpha-D-glucosamine(2-) <-> UDP-N-acetyl-D-galactosamine(2-)  (cytosol)
   Genes: SEEN185_RS42575 or (WP_001265465.1 or SEEN185_RS42575)

13. UDP-N-acetylglucosamine acyltransferase (UAGAAT), EC 2.3.1.129
   (R)-3-Hydroxytetradecanoyl-[acyl-carrier protein] + UDP-N-acetyl-alpha-D-glucosamine(2-) <-> acyl carrier protein + UDP-3-O-(3-hydroxytetradecanoyl)-N-acetylglucosamine  (cytosol)
   Genes: SEEN185_RS37955 or WP_000565950.1

14. UDP-N-acetylglucosamine 1-carboxyvinyltransferase (EC 2.5.1.7) (UAGCVT_r)
   Phosphoenolpyruvate + UDP-N-acetyl-alpha-D-glucosamine(2-) <-> phosphate + UDP-N-acetyl-3-O-(1-carboxyvinyl)-D-glucosamine  (cytosol)
   Genes: SEEN185_RS23965 or WP_000357288.1

15. N-Acetylneuraminate lyase (ACNML), EC 4.1.3.3
   N-acetylneuraminate -> N-acetyl-D-mannosamine + Pyruvate  (cytosol)
   Genes: (WP_001029665.1 or SEEN185_RS23805) or (SEEN185_RS23805 or WP_001029665.1)

16. CDPglucose 4,6-hydro-lyase (CDPGHL), EC 4.2.1.45
   CDPglucose -> CDP-4-dehydro-6-deoxy-D-glucose + H2O  (cytosol)
   Genes: SEEN185_RS27765 or (WP_001115209.1 or SEEN185_RS42505)

17. UDPglucosamine 4-epimerase (G4E)
   UDP-glucosamine <-> UDP-galactosamine  (cytosol)
   Genes: WP_001265465.1 or SEEN185_RS42575

18. Hexokinase (D-Glucosamine:ATP) (HEX10), EC 2.7.1.1, 2.7.1.8
   ATP + D-Glucosamine -> ADP + D-Glucosamine 6-phosphate + H+  (cytosol)

19. UDPgalactopyranose mutase (UDPGALM), EC 5.4.99.9
   UDP-D-galactose(2-) -> UDP-D-galacto-1,4-furanose  (cytosol)
   Genes: WP_001533502.1 or SEEN185_RS41605